Glycerophospholipid metabolism in an organism or community that the file does not name
Subsystem of BbovisT2Bo (maureencarey/paradigm), a genome-scale metabolic model of an organism or community that the file does not name. It holds 62 reactions and 13 genes.
The model file names no subsystems; reactions are grouped by the subsystem or pathway that their identifiers have in BiGG, VMH, KEGG or MetaCyc, so a group may be only a fragment of its pathway.

reaction | equation | compartment | EC | gene rule | PMID
APH140: Acylphosphatase (C14:0) | H2O + Tetradecanoyl-phosphate (n-C14:0) -> 2 H+ + Phosphate + Tetradecanoate (n-C14:0) | cytosol | - | BBOV_IV011650-t26_1-p1 | -
2AGPEAT140: 2-acyl-glycerophospho-ethanolamine acyltransferase (n-C14:0) | 2-Acyl-sn-glycero-3-phosphoethanolamine (n-C14:0) + ATP + Tetradecanoate (n-C14:0) -> AMP + Phosphatidylethanolamine (ditetradecanoyl, n-C14:0) + Diphosphate | cytosol | - | BBOV_III002500-t26_1-p1 or BBOV_III010400-t26_1-p1 | -
2AGPGAT140: 2-acyl-glycerophospho-glycerol acyltransferase (n-C14:0) | 2-Acyl-sn-glycero-3-phosphoglycerol (n-C14:0) + ATP + Tetradecanoate (n-C14:0) -> AMP + Phosphatidylglycerol (ditetradecanoyl, n-C14:0) + Diphosphate | cytosol | - | BBOV_III002500-t26_1-p1 or BBOV_III010400-t26_1-p1 | -
CLPNS140: Cardiolipin synthase (n-C14:0) | 2 Phosphatidylglycerol (ditetradecanoyl, n-C14:0) -> Cardiolipin (tetratetradecanoyl, n-C14:0) + Glycerol | cytosol | - | BBOV_II002000-t26_1-p1 | -
APH160: Acylphosphatase (C16:0) | H2O + Hexadecanoyl-phosphate (n-C16:0) -> 2 H+ + Hexadecanoate (n-C16:0) + Phosphate | cytosol | - | BBOV_IV011650-t26_1-p1 | -
2AGPEAT160: 2-acyl-glycerophospho-ethanolamine acyltransferase (n-C16:0) | 2-Acyl-sn-glycero-3-phosphoethanolamine (n-C16:0) + ATP + Hexadecanoate (n-C16:0) -> AMP + Phosphatidylethanolamine (dihexadecanoyl, n-C16:0) + Diphosphate | cytosol | 2.3.1.40 | BBOV_III002500-t26_1-p1 or BBOV_III010400-t26_1-p1 | -
2AGPGAT160: 2-acyl-glycerophospho-glycerol acyltransferase (n-C16:0) | 2-Acyl-sn-glycero-3-phosphoglycerol (n-C16:0) + ATP + Hexadecanoate (n-C16:0) -> AMP + Phosphatidylglycerol (dihexadecanoyl, n-C16:0) + Diphosphate | cytosol | - | BBOV_III002500-t26_1-p1 or BBOV_III010400-t26_1-p1 | -
CLPNS160: Cardiolipin synthase (n-C16:0) | 2 Phosphatidylglycerol (dihexadecanoyl, n-C16:0) -> Cardiolipin (tetrahexadecanoyl, n-C16:0) + Glycerol | cytosol | - | BBOV_II002000-t26_1-p1 | -
APH161: Acylphosphatase (C16:1) | H2O + Hexadecanoyl-phosphate (n-C16:1) -> 2 H+ + Hexadecenoate (n-C16:1) + Phosphate | cytosol | - | BBOV_IV011650-t26_1-p1 | -
2AGPGAT161: 2-acyl-glycerophospho-glycerol acyltransferase (n-C16:1) | 2-Acyl-sn-glycero-3-phosphoglycerol (n-C16:1) + ATP + Hexadecenoate (n-C16:1) -> AMP + Phosphatidylglycerol (dihexadec-9-enoyl, n-C16:1) + Diphosphate | cytosol | - | BBOV_III002500-t26_1-p1 or BBOV_III010400-t26_1-p1 | -
CLPNS161: Cardiolipin synthase (n-C16:1) | 2 Phosphatidylglycerol (dihexadec-9-enoyl, n-C16:1) -> Cardiolipin (tetrahexadec-9-enoyl, n-C16:1) + Glycerol | cytosol | - | BBOV_II002000-t26_1-p1 | -
2AGPEAT161: 2-acyl-glycerophospho-ethanolamine acyltransferase (n-C16:1) | 2-Acyl-sn-glycero-3-phosphoethanolamine (n-C16:1) + ATP + Hexadecenoate (n-C16:1) -> AMP + Phosphatidylethanolamine (dihexadec-9enoyl, n-C16:1) + Diphosphate | cytosol | - | BBOV_III002500-t26_1-p1 or BBOV_III010400-t26_1-p1 | -
DASYN161: CDP-diacylglycerol synthetase (n-C16:1) | CTP + H+ + 1,2-dihexadec-9-enoyl-sn-glycerol 3-phosphate -> CDP-1,2-dihexadec-9-enoylglycerol + Diphosphate | cytosol | 2.7.7.41 | BBOV_II005070-t26_1-p1 | -
CDPDAGS1819Z160: CDP-diacylglycerol synthetase (18:1(9Z)/16:0) | CTP + 3 H+ + 1-(9Z)-octadecenoyl,2-hexadecanoyl-sn-glycerol 3-phosphate -> CDP-1-(11Z)-octadecenoyl,2-hexadecanoyl-sn-glycerol + Diphosphate | cytosol | - | BBOV_II005070-t26_1-p1 | -
PLPSA21801829Z12Z: Phospholipase A2 (18:0/18:2(9Z,12Z)) | H2O + Phosphatidylethanolamine (18:0/18:2(9Z,12Z)) -> 1-Acyl-sn-glycero-3-phosphoethanolamine (n-C18:0) + H+ + Linoleic acid (all cis C18:2) n-6 | cytosol | - | BBOV_III000510-t26_1-p1 | -
LPLPS1AGPE180: Lysophospholipase (18:0) | 1-Acyl-sn-glycero-3-phosphoethanolamine (n-C18:0) + H2O -> Sn-Glycero-3-phosphoethanolamine + H+ + Octadecanoate (n-C18:0) | cytosol | - | BBOV_III000510-t26_1-p1 | -
2AGPGAT180: 2-acyl-glycerophospho-glycerol acyltransferase (n-C18:0) | 2-Acyl-sn-glycero-3-phosphoglycerol (n-C18:0) + ATP + Octadecanoate (n-C18:0) -> AMP + Phosphatidylglycerol (dioctadecanoyl, n-C18:0) + Diphosphate | cytosol | - | BBOV_III002500-t26_1-p1 or BBOV_III010400-t26_1-p1 | -
CLPNS180: Cardiolipin synthase (n-C18:0) | 2 Phosphatidylglycerol (dioctadecanoyl, n-C18:0) -> Cardiolipin (tetraoctadecanoyl, n-C18:0) + Glycerol | cytosol | - | BBOV_II002000-t26_1-p1 | -
2AGPEAT180: 2-acyl-glycerophospho-ethanolamine acyltransferase (n-C18:0) | 2-Acyl-sn-glycero-3-phosphoethanolamine (n-C18:0) + ATP + Octadecanoate (n-C18:0) -> AMP + Phosphatidylethanolamine (dioctadecanoyl, n-C18:0) + Diphosphate | cytosol | 2.3.1.40 | BBOV_III002500-t26_1-p1 or BBOV_III010400-t26_1-p1 | -
PLPSA21801845Z9Z12Z15Z: Phospholipase A2 (18:0/18:4(5Z,9Z,12Z,15Z)) | H2O + Phosphatidylethanolamine (18:0/18:4(5Z,9Z,12Z,15Z)) -> 1-Acyl-sn-glycero-3-phosphoethanolamine (n-C18:0) + Coniferonic acid (18:4(5Z,9Z,12Z,15Z)) | cytosol | - | BBOV_III000510-t26_1-p1 | -
PLPSA218111Z1845Z9Z12Z15Z: Phospholipase A2 (18:1(11Z)/18:4(5Z,9Z,12Z,15Z)) | H2O + Phosphatidylethanolamine (18:1(11Z)/18:4(5Z,9Z,12Z,15Z)) -> 1-Acyl-sn-glycero-3-phosphoethanolamine (18:1(11Z)) + Coniferonic acid (18:4(5Z,9Z,12Z,15Z)) | cytosol | - | BBOV_III000510-t26_1-p1 | -
LPLPS1AGPE18111Z: Lysophospholipase (18:1(11Z)) | 1-Acyl-sn-glycero-3-phosphoethanolamine (18:1(11Z)) + H2O -> Sn-Glycero-3-phosphoethanolamine + H+ + Octadecenoate (n-C18:1) | cytosol | - | BBOV_III000510-t26_1-p1 | -
2AGPEAT181: 2-acyl-glycerophospho-ethanolamine acyltransferase (n-C18:1) | 2-Acyl-sn-glycero-3-phosphoethanolamine (n-C18:1) + ATP + Octadecenoate (n-C18:1) -> AMP + Phosphatidylethanolamine (dioctadec-11-enoyl, n-C18:1) + Diphosphate | cytosol | - | BBOV_III002500-t26_1-p1 or BBOV_III010400-t26_1-p1 | -
2AGPGAT181: 2-acyl-glycerophospho-glycerol acyltransferase (n-C18:1) | 2-Acyl-sn-glycero-3-phosphoglycerol (n-C18:1) + ATP + Octadecenoate (n-C18:1) -> AMP + Phosphatidylglycerol (dioctadec-11-enoyl, n-C18:1) + Diphosphate | cytosol | - | BBOV_III002500-t26_1-p1 or BBOV_III010400-t26_1-p1 | -
CLPNS181: Cardiolipin synthase (n-C18:1) | 2 Phosphatidylglycerol (dioctadec-11-enoyl, n-C18:1) -> Cardiolipin (tetraoctadec-11-enoyl, n-C18:1) + Glycerol | cytosol | - | BBOV_II002000-t26_1-p1 | -
DASYN120: CDP-diacylglycerol synthetase (n-C12:0) | CTP + H+ + 1,2-didodecanoyl-sn-glycerol 3-phosphate -> CDP-1,2-didodecanoylglycerol + Diphosphate | cytosol | 2.7.7.41 | BBOV_II005070-t26_1-p1 | -
DASYN141: CDP-diacylglycerol synthetase (n-C14:1) | CTP + H+ + 1,2-ditetradec-7-enoyl-sn-glycerol 3-phosphate -> CDP-1,2-ditetradec-7-enoylglycerol + Diphosphate | cytosol | 2.7.7.41 | BBOV_II005070-t26_1-p1 | -
DASYN160: CDP-diacylglycerol synthetase (n-C16:0) | CTP + H+ + 1,2-dihexadecanoyl-sn-glycerol 3-phosphate -> CDP-1,2-dihexadecanoylglycerol + Diphosphate | cytosol | 2.7.7.41 | BBOV_II005070-t26_1-p1 | -
PLPSA21801835Z9Z12Z: Phospholipase A2 (18:0/18:3(5Z,12Z,15Z)) | H2O + Phosphatidylethanolamine (18:0/18:3(5Z,9Z,12Z)) -> 1-Acyl-sn-glycero-3-phosphoethanolamine (n-C18:0) + H+ + Pinolenic acid (18:3(5Z,9Z,12Z)) | cytosol | - | BBOV_III000510-t26_1-p1 | -
PLPSA218111Z1829Z12Z: Phospholipase A2 (18:1(11Z)/18:2(9Z,12Z)) | H2O + Phosphatidylethanolamine (18:1(11Z)/18:2(9Z,12Z)) -> 1-Acyl-sn-glycero-3-phosphoethanolamine (18:1(11Z)) + H+ + Linoleic acid (all cis C18:2) n-6 | cytosol | - | BBOV_III000510-t26_1-p1 | -
PLPSA218111Z1835Z9Z12Z: Phospholipase A2 (18:1(11Z)/18:3(5Z,12Z,15Z)) | H2O + Phosphatidylethanolamine (18:1(11Z)/18:3(5Z,9Z,12Z)) -> 1-Acyl-sn-glycero-3-phosphoethanolamine (18:1(11Z)) + H+ + Pinolenic acid (18:3(5Z,9Z,12Z)) | cytosol | - | BBOV_III000510-t26_1-p1 | -
PLPSA21819Z1829Z12Z: Phospholipase A2 (18:1(9Z)/18:2(9Z,12Z)) | H2O + Phosphatidylethanolamine (18:1(9Z)/18:2(9Z,12Z)) -> 1-Acyl-sn-glycero-3-phosphoethanolamine (18:1(9Z)) + H+ + Linoleic acid (all cis C18:2) n-6 | cytosol | - | BBOV_III000510-t26_1-p1 | -
LPLPS1AGPE1819Z: Lysophospholipase (18:1(9Z)) | 1-Acyl-sn-glycero-3-phosphoethanolamine (18:1(9Z)) + H2O -> Sn-Glycero-3-phosphoethanolamine + H+ + Octadecenoate (18:1(9Z)) | cytosol | - | BBOV_III000510-t26_1-p1 | -
PLPSA21819Z1835Z9Z12Z: Phospholipase A2 (18:1(9Z)/18:3(5Z,12Z,15Z)) | H2O + Phosphatidylethanolamine (18:1(9Z)/18:3(5Z,9Z,12Z)) -> 1-Acyl-sn-glycero-3-phosphoethanolamine (18:1(9Z)) + H+ + Pinolenic acid (18:3(5Z,9Z,12Z)) | cytosol | - | BBOV_III000510-t26_1-p1 | -
APH141: Acylphosphatase (C14:1) | H2O + Tetradecanoyl-phosphate (n-C14:1) -> 2 H+ + Phosphate + Tetradecenoate (n-C14:1) | cytosol | - | BBOV_IV011650-t26_1-p1 | -
2AGPGAT141: 2-acyl-glycerophospho-glycerol acyltransferase (n-C14:1) | 2-Acyl-sn-glycero-3-phosphoglycerol (n-C14:1) + ATP + Tetradecenoate (n-C14:1) -> AMP + Phosphatidylglycerol (ditetradec-7-enoyl, n-C14:1) + Diphosphate | cytosol | - | BBOV_III002500-t26_1-p1 or BBOV_III010400-t26_1-p1 | -
2AGPEAT141: 2-acyl-glycerophospho-ethanolamine acyltransferase (n-C14:1) | 2-Acyl-sn-glycero-3-phosphoethanolamine (n-C14:1) + ATP + Tetradecenoate (n-C14:1) -> AMP + Phosphatidylethanolamine (ditetradec-7-enoyl, n-C14:1) + Diphosphate | cytosol | - | BBOV_III002500-t26_1-p1 or BBOV_III010400-t26_1-p1 | -
DASYN140: CDP-diacylglycerol synthetase (n-C14:0) | CTP + H+ + 1,2-ditetradecanoyl-sn-glycerol 3-phosphate -> CDP-1,2-ditetradecanoylglycerol + Diphosphate | cytosol | 2.7.7.41 | BBOV_II005070-t26_1-p1 | -
CHLPCTD: Choline phosphate cytididyltransferase | Choline phosphate + CTP + H+ -> CDPcholine + Diphosphate | cytosol | 2.7.7.15 | BBOV_II005220-t26_1-p1 | -
ETHAK: Ethanolamine kinase | ATP + Ethanolamine -> ADP + Ethanolamine phosphate + H+ | cytosol | 2.7.1.82 | BBOV_IV008310-t26_1-p1 | -
PETHCT: Phosphoethanolamine cytidyltransferase | CTP + Ethanolamine phosphate + H+ -> CDPethanolamine + Diphosphate | cytosol | 2.7.7.14 | BBOV_I004300-t26_1-p1 | -
ETHAPT1801819Z: CDP-ethanolamine: diacylglycerol ethanolamine phosphotransferase (18:0/18:1(9Z)) | 1,2-Diacyl-sn-glycerol (1-octadecanoyl,2-(9Z)-octadecenoyl, 18:0/18:1(9Z)) + CDPethanolamine -> CMP + H+ + Phosphatidylethanolamine (18:0/18:1(9Z)) | cytosol | - | BBOV_IV011360-t26_1-p1 | -
PLPSA21801819Z: Phospholipase A2 (18:0/18:1(9Z)) | H2O + Phosphatidylethanolamine (18:0/18:1(9Z)) -> 1-Acyl-sn-glycero-3-phosphoethanolamine (n-C18:0) + H+ + Octadecenoate (18:1(9Z)) | cytosol | - | BBOV_III000510-t26_1-p1 | -
ETHAPT18111Z1819Z: CDP-ethanolamine: diacylglycerol ethanolamine phosphotransferase (18:1(11Z)/18:1(9Z)) | 1,2-Diacyl-sn-glycerol (1-(11Z)-octadecenoyl,2-(9Z)-octadecenoyl, 18:1(11Z)/18:1(9Z)) + CDPethanolamine -> CMP + H+ + Phosphatidylethanolamine (18:1(11Z)/18:1(9Z)) | cytosol | - | BBOV_IV011360-t26_1-p1 | -
PLPSA218111Z1819Z: Phospholipase A2 (18:1(11Z)/18:1(9Z)) | H2O + Phosphatidylethanolamine (18:1(11Z)/18:1(9Z)) -> 1-Acyl-sn-glycero-3-phosphoethanolamine (18:1(11Z)) + H+ + Octadecenoate (18:1(9Z)) | cytosol | - | BBOV_III000510-t26_1-p1 | -
ETHAPT1819Z1819Z: CDP-ethanolamine: diacylglycerol ethanolamine phosphotransferase (18:1(9Z)/18:1(9Z)) | 1,2-Diacyl-sn-glycerol (1,2-di-(9Z)-octadecenoyl, 18:1(9Z)/18:1(9Z)) + CDPethanolamine -> CMP + H+ + Phosphatidylethanolamine (18:1(9Z)/18:1(9Z)) | cytosol | - | BBOV_IV011360-t26_1-p1 | -
PLPSA21819Z1819Z: Phospholipase A2 (18:1(9Z)/18:1(9Z)) | H2O + Phosphatidylethanolamine (18:1(9Z)/18:1(9Z)) -> 1-Acyl-sn-glycero-3-phosphoethanolamine (18:1(9Z)) + H+ + Octadecenoate (18:1(9Z)) | cytosol | - | BBOV_III000510-t26_1-p1 | -
CDPDAGS18111Z160: CDP-diacylglycerol synthetase (18:1(11Z)/16:0) | CTP + 3 H+ + 1-(11Z)-octadecenoyl,2-hexadecanoyl-sn-glycerol 3-phosphate -> CDP-1-(9Z)-octadecenoyl,2-hexadecanoyl-sn-glycerol + Diphosphate | cytosol | - | BBOV_II005070-t26_1-p1 | -
APH120: Acylphosphatase (C12:0) | Dodecanoly-phosphate (n-C12:0) + H2O -> Dodecanoate (n-C12:0) + 2 H+ + Phosphate | cytosol | - | BBOV_IV011650-t26_1-p1 | -
2AGPGAT120: 2-acyl-glycerophospho-glycerol acyltransferase (n-C12:0) | 2-Acyl-sn-glycero-3-phosphoglycerol (n-C12:0) + ATP + Dodecanoate (n-C12:0) -> AMP + Phosphatidylglycerol (didodecanoyl, n-C12:0) + Diphosphate | cytosol | - | BBOV_III002500-t26_1-p1 or BBOV_III010400-t26_1-p1 | -
CLPNS120: Cardiolipin synthase (n-C12:0) | 2 Phosphatidylglycerol (didodecanoyl, n-C12:0) -> Cardiolipin (tetradodecanoyl, n-C12:0) + Glycerol | cytosol | - | BBOV_II002000-t26_1-p1 | -
2AGPEAT120: 2-acyl-glycerophospho-ethanolamine acyltransferase (n-C12:0) | 2-Acyl-sn-glycero-3-phosphoethanolamine (n-C12:0) + ATP + Dodecanoate (n-C12:0) -> AMP + Phosphatidylethanolamine (didodecanoyl, n-C12:0) + Diphosphate | cytosol | - | BBOV_III002500-t26_1-p1 or BBOV_III010400-t26_1-p1 | -
APH180: Acylphosphatase (C18:0) | H2O + Octadecanoyl-phosphate (n-C18:0) -> 2 H+ + Octadecanoate (n-C18:0) + Phosphate | cytosol | - | BBOV_IV011650-t26_1-p1 | -
APH181: Acylphosphatase (C18:1) | H2O + Octadecanoyl-phosphate (n-C18:1) -> 2 H+ + Octadecenoate (n-C18:1) + Phosphate | cytosol | - | BBOV_IV011650-t26_1-p1 | -
DASYN180: CDP-diacylglycerol synthetase (n-C18:0) | CTP + H+ + 1,2-dioctadecanoyl-sn-glycerol 3-phosphate -> CDP-1,2-dioctadecanoylglycerol + Diphosphate | cytosol | 2.7.7.41 | BBOV_II005070-t26_1-p1 | -
DASYN181: CDP-diacylglycerol synthetase (n-C18:1) | CTP + H+ + 1,2-dioctadec-11-enoyl-sn-glycerol 3-phosphate -> CDP-1,2-dioctadec-11-enoylglycerol + Diphosphate | cytosol | 2.7.7.41 | BBOV_II005070-t26_1-p1 | -
GPDDA1: Glycerophosphodiester phosphodiesterase (Glycerophosphocholine) | Sn-Glycero-3-phosphocholine + H2O -> Choline + Glycerol 3-phosphate + H+ | cytosol | 3.1.4.46, 3.1.4.2 | BBOV_IV010120-t26_1-p1 | -
G3PD4: Glycerol 3 phosphate dehydrogenase  menaquinone 7 | Glycerol 3-phosphate + Menaquinone 7 -> Dihydroxyacetone phosphate + Menaquinol 7 | cytosol | - | BBOV_III000930-t26_1-p1 | -
G3PD1ir: Glycerol 3 phosphate dehydrogenase  NAD | Dihydroxyacetone phosphate + H+ + NADH -> Glycerol 3-phosphate + NAD+ | cytosol | 1.1.1.94, 1.1.1.8 | BBOV_IV004480-t26_1-p1 | -
PLPSA21819Z1845Z9Z12Z15Z: Phospholipase A2 (18:1(9Z)/18:4(5Z,9Z,12Z,15Z)) | H2O + Phosphatidylethanolamine (18:1(9Z)/18:4(5Z,9Z,12Z,15Z)) -> 1-Acyl-sn-glycero-3-phosphoethanolamine (18:1(9Z)) + Coniferonic acid (18:4(5Z,9Z,12Z,15Z)) | cytosol | - | BBOV_III000510-t26_1-p1 | -
PLPSA21829Z12Z1835Z9Z12Z: Phospholipase A2 (18:2(9Z,12Z)/18:3(5Z,12Z,15Z)) | H2O + Phosphatidylethanolamine (18:2(9Z,12Z)/18:3(5Z,9Z,12Z)) -> 1-Acyl-sn-glycero-3-phosphoethanolamine (18:2(9Z,12Z)) + H+ + Pinolenic acid (18:3(5Z,9Z,12Z)) | cytosol | - | BBOV_III000510-t26_1-p1 | -
LPLPS1AGPE1829Z12Z: Lysophospholipase (18:2(9Z,12Z)) | 1-Acyl-sn-glycero-3-phosphoethanolamine (18:2(9Z,12Z)) + H2O -> Sn-Glycero-3-phosphoethanolamine + H+ + Linoleic acid (all cis C18:2) n-6 | cytosol | - | BBOV_III000510-t26_1-p1 | -

Genes: BBOV_III002500-t26_1-p1, BBOV_III010400-t26_1-p1, BBOV_IV011650-t26_1-p1, BBOV_II005070-t26_1-p1, BBOV_II002000-t26_1-p1, BBOV_IV011360-t26_1-p1, BBOV_III000510-t26_1-p1, BBOV_III000930-t26_1-p1, BBOV_I004300-t26_1-p1, BBOV_II005220-t26_1-p1, BBOV_IV008310-t26_1-p1, BBOV_IV004480-t26_1-p1, BBOV_IV010120-t26_1-p1